# Purine metabolism - Mycoplasmoides genitalium M2321
KEGG pathway mgc00230
Organism: Mycoplasmoides genitalium M2321 (Prokaryotes > Bacteria > Mycoplasmatota > Mycoplasmoides)
Derived from the reference map by orthology, which does not show that the pathway is active here.
Only part of this genome's gene assignments is listed here.
Class: Metabolism > Nucleotide metabolism

## Reactions
* AMP <=> ADP. ATP + AMP <=> 2 ADP (R00127, EC 2.7.4.3). Catalysed by adenylate kinase: CM9_00965.
* GMP <=> GDP. ATP + GMP <=> ADP + GDP (R00332, EC 2.7.4.8). Catalysed by guanylate kinase: CM9_00595.
* D-Ribose 5-phosphate => 5-Phospho-alpha-D-ribose 1-diphosphate. ATP + D-Ribose 5-phosphate <=> AMP + 5-Phospho-alpha-D-ribose 1-diphosphate (R01049, EC 2.7.6.1). Catalysed by ribose-phosphate pyrophosphokinase: CM9_00310.
* 1-(5'-Phosphoribosyl)-5-amino-4-imidazolecarboxamide <=> 5-Amino-4-imidazolecarboxyamide. 1-(5'-Phosphoribosyl)-5-amino-4-imidazolecarboxamide + Diphosphate <=> 5-Amino-4-imidazolecarboxyamide + 5-Phospho-alpha-D-ribose 1-diphosphate (R04378, EC 2.4.2.7). Catalysed by adenine phosphoribosyltransferase: CM9_01640.
* Hypoxanthine => IMP. IMP + Diphosphate <=> Hypoxanthine + 5-Phospho-alpha-D-ribose 1-diphosphate (R01132, EC 2.4.2.8). Catalysed by hypoxanthine phosphoribosyltransferase: CM9_02700.
* dAMP <=> dADP. ATP + dAMP <=> ADP + dADP (R01547, EC 2.7.4.3). Catalysed by adenylate kinase: CM9_00965.
* AMP <=> Adenine. AMP + Diphosphate <=> Adenine + 5-Phospho-alpha-D-ribose 1-diphosphate (R00190, EC 2.4.2.7). Catalysed by adenine phosphoribosyltransferase: CM9_01640.
* Xanthine => Xanthosine 5'-phosphate. Xanthosine 5'-phosphate + Diphosphate <=> Xanthine + 5-Phospho-alpha-D-ribose 1-diphosphate (R02142, EC 2.4.2.8). Catalysed by hypoxanthine phosphoribosyltransferase: CM9_02700.
* ADP => dADP. dADP + Thioredoxin disulfide + H2O <=> Thioredoxin + ADP (R02017, EC 1.17.4.1). Catalysed by ribonucleoside-diphosphate reductase alpha chain: CM9_01375; ribonucleoside-diphosphate reductase beta chain: nrdF (CM9_01365).
* Guanine => GMP. GMP + Diphosphate <=> Guanine + 5-Phospho-alpha-D-ribose 1-diphosphate (R01229, EC 2.4.2.8). Catalysed by hypoxanthine phosphoribosyltransferase: CM9_02700.
* GDP => dGDP. dGDP + Thioredoxin disulfide + H2O <=> GDP + Thioredoxin (R02019, EC 1.17.4.1). Catalysed by ribonucleoside-diphosphate reductase alpha chain: CM9_01375; ribonucleoside-diphosphate reductase beta chain: nrdF.
* dGMP <=> dGDP. ATP + dGMP <=> ADP + dGDP (R02090, EC 2.7.4.8). Catalysed by guanylate kinase: CM9_00595.
* dZMP => dZDP. dZMP + ATP <=> dZDP + ADP (R12852, EC 2.7.4.8). Catalysed by guanylate kinase: CM9_00595.
* GTP => Guanosine 3'-diphosphate 5'-triphosphate. ATP + GTP <=> AMP + Guanosine 3'-diphosphate 5'-triphosphate (R00429, EC 2.7.6.5). Catalysed by GTP diphosphokinase / guanosine-3',5'-bis(diphosphate) 3'-diphosphatase: CM9_01650.
* Guanosine 3',5'-bis(diphosphate) <=> GDP. Guanosine 3',5'-bis(diphosphate) + H2O <=> GDP + Diphosphate (R00336, EC 3.1.7.2). Catalysed by GTP diphosphokinase / guanosine-3',5'-bis(diphosphate) 3'-diphosphatase: CM9_01650.
* 2',3'-Cyclic AMP => 3'-AMP. 2',3'-Cyclic AMP + H2O <=> 3'-AMP (R03537, EC 3.1.4.16). Catalysed by 2',3'-cyclic-nucleotide 2'-phosphodiesterase: CM9_01450.
* 2',3'-Cyclic GMP => Guanosine 3'-phosphate. 2',3'-Cyclic GMP + H2O <=> Guanosine 3'-phosphate (R05135, EC 3.1.4.16). Catalysed by 2',3'-cyclic-nucleotide 2'-phosphodiesterase: CM9_01450.

## Modules complete in this genome
* PRPP biosynthesis, ribose-5P => PRPP (M00005)
